Benzoate degradation in Mycobacterium abscessus 5S 0422
Subsystem of AGORA2 Mycobacterium abscessus 5S 0422, a genome-scale metabolic model of Mycobacterium abscessus 5S 0422, version 2.01. It holds 5 reactions and 7 genes.
Reactions are grouped by the subsystem they have in other AGORA2 strains.

reaction | equation | compartment | EC | gene rule | PMID
2HMCOXT: 4-oxalocrotonate tautomerase | 2-Hydroxymuconate ⇌ 4-Oxalocrotonate | cytoplasm | 5.3.2.6 | HK05_RS24630 | -
BZ12DOX: benzoate 1,2-dioxygenase | benzoate + H+ + NADH + O2 → cis-1,2-dihydroxycyclohexa-3,5-diene-1-carboxylate + NAD+ | cytoplasm | 1.14.12.10 | HK05_RS0125865 | -
BZ12DOXy: Benzoate 1,2-dioxygenase, NADP | benzoate + H+ + NADPH + O2 → cis-1,2-dihydroxycyclohexa-3,5-diene-1-carboxylate + NADP+ | cytoplasm | 1.14.12.10 | HK05_RS0125865 | -
OXOAEL: 3-oxoadipate enol-lactone hydrolase | 5-Oxo-4,5-dihydrofuran-2-acetate + H2O → 3-Oxoadipate + H+ | cytoplasm | 3.1.1.24 | HK05_RS04940 or HK05_RS00230 or HK05_RS08860 or HK05_RS04950 | -
PCAB: 2-Carboxy-2,5-dihydro-5-oxofuran-2-acetate lyase (decyclizing) | 2-Carboxy-2,5-dihydro-5-oxofuran-2-acetate ⇌ 3-Carboxy-cis,cis-muconate + H+ | cytoplasm | 5.5.1.2 | HK05_RS24135 | -

Genes: HK05_RS24630, HK05_RS0125865, HK05_RS04940, HK05_RS00230, HK05_RS08860, HK05_RS04950, HK05_RS24135